AGORA2 Bacillus cereus BAG1O 3: Vitamin B12 metabolism
Organism: Bacillus cereus BAG1O 3
13 reactions and 11 genes.

1. adenosylcobinamide amidohydrolase, EC 3.5.1.90
   adenosyl-cobyric acid + 1-Aminopropan-2-ol <=> Adenosyl cobinamide + H2O  (cytosol)
   Genes: WP_000803239.1
   MetaNetX MNXR81558

2. Adenosyl cobinamide kinase, EC 2.7.1.156
   Adenosyl cobinamide + ATP => Adenosyl cobinamide phosphate + ADP + H+  (cytosol)
   MetaNetX MNXR81559

3. Adenosyl cobinamide phosphate guanyltransferase, EC 2.7.1.156
   Adenosyl cobinamide phosphate + GTP + H+ => Adenosine-GDP-cobinamide + Diphosphate  (cytosol)
   MetaNetX MNXR356

4. Adenosylcobalamin 5-phosphate synthase, EC 3.1.3.73
   Adenosine-GDP-cobinamide + N1-(alpha-D-ribosyl)-5,6-dimethylbenzimidazole => Adenosylcobalamin + GMP + H+  (cytosol)
   MetaNetX MNXR81563

5. Cobinamide adenyltransferase, EC 2.5.1.17
   ATP + Cobinamide + H+ <=> Adenosyl cobinamide + triphosphate(5-)  (cytosol)
   MetaNetX MNXR81868

6. precorrin-5 C1-methyltransferase, EC 2.1.1.-
   S-Adenosyl-L-methionine + cobalt-precorrin 5 + H2O => Acetaldehyde + S-Adenosyl-L-homocysteine + cobalt-precorrin 6 + H+  (cytosol)
   Genes: ICA_RS18195 or WP_000444386.1
   MetaNetX MNXR68569

7. S adenosyl L methionine precorrin 1 C methyltransferase
   S-Adenosyl-L-methionine + Precorrin 1 <=> S-Adenosyl-L-homocysteine + dihydrosirohydrochlorin  (cytosol)
   Genes: ICA_RS17175 or ICA_RS13970
   MetaNetX MNXR6043

8. S adenosyl L methionine uroporphyrinogen III C methyltransferase
   S-Adenosyl-L-methionine + Uroporphyrinogen III <=> S-Adenosyl-L-homocysteine + H+ + Precorrin 1  (cytosol)
   Genes: ICA_RS13970 or ICA_RS17175
   MetaNetX MNXR5475

9. sirohydrochlorin dehydrogenase (NAD), EC 1.3.1.76, 2.1.1.107
   dihydrosirohydrochlorin + NAD+ => H+ + NADH + sirohydrochlorin  (cytosol)
   Genes: 1053169.3.2881_2.peg or 1053169.3.2883_1.peg or 1053169.3.3539_1.peg or 1053169.3.3541_2.peg
   MetaNetX MNXR69898

10. sirohydrochlorin ferrochelatase, EC 2.1.1.107, 1.3.1.76, 4.99.1.4
   Fe2+ + sirohydrochlorin => 3 H+ + Siroheme  (cytosol)
   MetaNetX MNXR69900

11. Oxygen Independent coproporphyrinogen-III oxidase, EC 1.3.99.22
   2 S-Adenosyl-L-methionine + Coproporphyrinogen III => 2 CO2 + 2 5-Deoxyadenosine + 2 L-methionine + Protoporphyrinogen IX  (cytosol)
   Genes: ICA_RS27430
   MetaNetX MNXR1273

12. cob(I)yrinic acid a,c-diamide adenosyltransferase, EC 2.5.1.17
   ATP + Cob(I)yrinate a,c diamide + H+ => Adenosyl cobyrinate diamide + triphosphate(5-)  (cytosol)
   Genes: 1053169.3.3491_30.peg
   MetaNetX MNXR82082

13. alpha-ribazole 5-phosphate phosphatase, EC 3.1.3.-
   N1-(5-Phospho-alpha-D-ribosyl)-5,6-dimethylbenzimidazole + H2O => phosphate + N1-(alpha-D-ribosyl)-5,6-dimethylbenzimidazole  (cytosol)
   MetaNetX MNXR4671

Genes: WP_000803239.1, ICA_RS18195, WP_000444386.1, ICA_RS27430, 1053169.3.3491_30.peg, ICA_RS17175, ICA_RS13970, 1053169.3.2881_2.peg, 1053169.3.2883_1.peg, 1053169.3.3539_1.peg, 1053169.3.3541_2.peg